Pathway: Biosynthesis of cofactors - Vagococcus fluvialis
KEGG pathway vfv01240
Organism: Vagococcus fluvialis (Prokaryotes > Bacteria > Bacilli > Vagococcus)
Genes are placed on KEGG's reference pathway by orthology. The organism may not use every step.
Class: Pathway map

## Pyrimidine ribonucleotide biosynthesis, UMP => UDP/UTP,CDP/CTP (module M00052, complete in this genome)
Step 1: UMP <=> UDP. ATP + UMP <=> ADP + UDP (R00158, EC 2.7.4.22). Catalysed by uridylate kinase: pyrH (K5K99_10800).
Step 2: UDP <=> UTP. ATP + UDP <=> ADP + UTP (R00156, EC 2.7.4.6). Catalysed by nucleoside-diphosphate kinase: ndk (K5K99_06540).
Step 3: UTP => CTP. ATP + UTP + Ammonia <=> ADP + Orthophosphate + CTP (R00571, EC 6.3.4.2). Catalysed by CTP synthase: K5K99_07395. Alternatively: ATP + UTP + L-Glutamine + H2O <=> ADP + Orthophosphate + CTP + L-Glutamate (R00573, EC 6.3.4.2). Catalysed by CTP synthase: K5K99_07395.
Step 4: CTP <=> CDP. ATP + CDP <=> ADP + CTP (R00570, EC 2.7.4.6). Catalysed by nucleoside-diphosphate kinase: ndk.

## Coenzyme A biosynthesis, pantothenate => CoA (module M00120, complete in this genome)
Step 1: Pantothenate => D-4'-Phosphopantothenate. ATP + Pantothenate <=> ADP + D-4'-Phosphopantothenate (R03018, EC 2.7.1.33). Catalysed by type I pantothenate kinase: coaA (K5K99_04420).
Step 2: D-4'-Phosphopantothenate => (R)-4'-Phosphopantothenoyl-L-cysteine. CTP + D-4'-Phosphopantothenate + L-Cysteine <=> CMP + Diphosphate + (R)-4'-Phosphopantothenoyl-L-cysteine (R04231, EC 6.3.2.5). Catalysed by phosphopantothenate---cysteine ligase (CTP): K5K99_00760.
Step 3: (R)-4'-Phosphopantothenoyl-L-cysteine => Pantetheine 4'-phosphate. (R)-4'-Phosphopantothenoyl-L-cysteine <=> Pantetheine 4'-phosphate + CO2 (R03269, EC 4.1.1.36). Catalysed by phosphopantothenoylcysteine decarboxylase: K5K99_00765.
Step 4: Pantetheine 4'-phosphate => Dephospho-CoA. ATP + Pantetheine 4'-phosphate <=> Diphosphate + Dephospho-CoA (R03035, EC 2.7.7.3). Catalysed by pantetheine-phosphate adenylyltransferase: coaD (K5K99_10895).
Step 5: Dephospho-CoA => CoA. ATP + Dephospho-CoA <=> ADP + CoA (R00130, EC 2.7.1.24). Catalysed by dephospho-CoA kinase: coaE (K5K99_09085).

## Adenine ribonucleotide biosynthesis, IMP => ADP,ATP (module M00049, complete in this genome)
Step 1: IMP => N6-(1,2-Dicarboxyethyl)-AMP. GTP + IMP + L-Aspartate <=> GDP + Orthophosphate + N6-(1,2-Dicarboxyethyl)-AMP (R01135, EC 6.3.4.4). Catalysed by adenylosuccinate synthase: K5K99_02565.
Step 2: N6-(1,2-Dicarboxyethyl)-AMP => AMP. N6-(1,2-Dicarboxyethyl)-AMP <=> Fumarate + AMP (R01083, EC 4.3.2.2). Catalysed by adenylosuccinate lyase: purB (K5K99_07010).
Step 3: AMP => ADP. ATP + AMP <=> 2 ADP (R00127, EC 2.7.4.3). Catalysed by adenylate kinase: K5K99_02085.
Step 4: ADP => ATP. ATP + NDP <=> ADP + Nucleoside triphosphate (R00331, EC 2.7.4.6). Catalysed by nucleoside-diphosphate kinase: ndk.

## C1-unit interconversion, prokaryotes (module M00140, complete in this genome)
Step 1: Tetrahydrofolate => 5,10-Methylenetetrahydrofolate. 5,10-Methylenetetrahydrofolate + Glycine + H2O <=> Tetrahydrofolate + L-Serine (R00945, EC 2.1.2.1). Catalysed by glycine hydroxymethyltransferase: K5K99_07655.
Step 2: 5,10-Methylenetetrahydrofolate <=> 5,10-Methenyltetrahydrofolate. 5,10-Methylenetetrahydrofolate + NADP+ <=> 5,10-Methenyltetrahydrofolate + NADPH (R01220, EC 1.5.1.5). Catalysed by methylenetetrahydrofolate dehydrogenase (NADP+) / methenyltetrahydrofolate cyclohydrolase: K5K99_14035.
Step 3: 5,10-Methenyltetrahydrofolate <=> 10-Formyltetrahydrofolate. 5,10-Methenyltetrahydrofolate + H2O <=> 10-Formyltetrahydrofolate + H+ (R01655, EC 3.5.4.9). Catalysed by methylenetetrahydrofolate dehydrogenase (NADP+) / methenyltetrahydrofolate cyclohydrolase: K5K99_14035; methenyltetrahydrofolate cyclohydrolase: K5K99_06920.
Step 4: 10-Formyltetrahydrofolate => Tetrahydrofolate. Tetrahydrofolate + Formate + ATP <=> ADP + Orthophosphate + 10-Formyltetrahydrofolate (R00943, EC 6.3.4.3). Catalysed by formate--tetrahydrofolate ligase: K5K99_06925.

## Pimeloyl-ACP biosynthesis, BioC-BioH pathway, malonyl-ACP => pimeloyl-ACP (module M00572, partly present)
Step 1: Malonyl-[acyl-carrier protein] => Malonyl-[acp] methyl ester. Reaction R09543. No gene is listed for this step.
Step 2: Malonyl-[acp] methyl ester => 3-Ketoglutaryl-[acp] methyl ester. Malonyl-[acp] methyl ester + Malonyl-[acyl-carrier protein] <=> 3-Ketoglutaryl-[acp] methyl ester + CO2 + Acyl-carrier protein (R10115, EC 2.3.1.179). Catalysed by 3-oxoacyl-[acyl-carrier-protein] synthase II: fabF (K5K99_08560).
Step 3: 3-Ketoglutaryl-[acp] methyl ester => 3-Hydroxyglutaryl-[acp] methyl ester. 3-Ketoglutaryl-[acp] methyl ester + NADPH + H+ <=> 3-Hydroxyglutaryl-[acp] methyl ester + NADP+ (R10116, EC 1.1.1.100). Catalysed by 3-oxoacyl-[acyl-carrier protein] reductase: fabG (K5K99_00355), K5K99_01850, K5K99_03700, fabG (K5K99_08555).
Step 4: 3-Hydroxyglutaryl-[acp] methyl ester => Enoylglutaryl-[acp] methyl ester. 3-Hydroxyglutaryl-[acp] methyl ester <=> Enoylglutaryl-[acp] methyl ester + H2O (R10117, EC 4.2.1.59). Catalysed by 3-hydroxyacyl-[acyl-carrier-protein] dehydratase: fabZ (K5K99_08570).
Step 5: Enoylglutaryl-[acp] methyl ester => Glutaryl-[acp] methyl ester. Enoylglutaryl-[acp] methyl ester + NADPH + H+ <=> Glutaryl-[acp] methyl ester + NADP+ (R10118, EC 1.3.1.10). Catalysed by enoyl-[acyl-carrier protein] reductase I: fabI (K5K99_10475).
Step 6: Glutaryl-[acp] methyl ester => 3-Ketopimeloyl-[acp] methyl ester. Glutaryl-[acp] methyl ester + Malonyl-[acyl-carrier protein] <=> 3-Ketopimeloyl-[acp] methyl ester + CO2 + Acyl-carrier protein (R10119, EC 2.3.1.179). Catalysed by 3-oxoacyl-[acyl-carrier-protein] synthase II: fabF.
Step 7: 3-Ketopimeloyl-[acp] methyl ester => 3-Hydroxypimeloyl-[acp] methyl ester. 3-Ketopimeloyl-[acp] methyl ester + NADPH + H+ <=> 3-Hydroxypimeloyl-[acp] methyl ester + NADP+ (R10120, EC 1.1.1.100). Catalysed by 3-oxoacyl-[acyl-carrier protein] reductase: fabG, K5K99_01850, K5K99_03700.
Step 8: 3-Hydroxypimeloyl-[acp] methyl ester => Enoylpimeloyl-[acp] methyl ester. 3-Hydroxypimeloyl-[acp] methyl ester <=> Enoylpimeloyl-[acp] methyl ester + H2O (R10121, EC 4.2.1.59). Catalysed by 3-hydroxyacyl-[acyl-carrier-protein] dehydratase: fabZ.
Step 9: Enoylpimeloyl-[acp] methyl ester => Pimeloyl-[acyl-carrier protein] methyl ester. Enoylpimeloyl-[acp] methyl ester + NADPH + H+ <=> Pimeloyl-[acyl-carrier protein] methyl ester + NADP+ (R10122, EC 1.3.1.10). Catalysed by enoyl-[acyl-carrier protein] reductase I: fabI.
Step 10: Pimeloyl-[acyl-carrier protein] methyl ester => Pimeloyl-[acyl-carrier protein]. Reaction R09725. No gene is listed for this step.

## De novo pyrimidine biosynthesis, glutamine (+ PRPP) => UMP (module M00051, partly present)
Step 1: L-Glutamine => Carbamoyl phosphate. 2 ATP + L-Glutamine + HCO3- + H2O <=> 2 ADP + Orthophosphate + L-Glutamate + Carbamoyl phosphate (R00575, EC 6.3.5.5). Catalysed by carbamoyl-phosphate synthase large subunit: carB (K5K99_09280); carbamoyl-phosphate synthase small subunit: K5K99_09275.
Step 2: Carbamoyl phosphate => N-Carbamoyl-L-aspartate. Carbamoyl phosphate + L-Aspartate <=> Orthophosphate + N-Carbamoyl-L-aspartate (R01397, EC 2.1.3.2). Catalysed by aspartate carbamoyltransferase catalytic subunit: K5K99_09265.
Step 3: N-Carbamoyl-L-aspartate => (S)-Dihydroorotate. (S)-Dihydroorotate + H2O <=> N-Carbamoyl-L-aspartate (R01993, EC 3.5.2.3). Catalysed by dihydroorotase: K5K99_07740, K5K99_09270.
Step 4: (S)-Dihydroorotate => Orotate. (S)-Dihydroorotate + NAD+ <=> Orotate + H+ + NADH (R01869, EC 1.3.1.14). Catalysed by dihydroorotate dehydrogenase electron transfer subunit: K5K99_09285; dihydroorotate dehydrogenase (NAD+) catalytic subunit: K5K99_09290.
Step 5: Orotate + 5-Phospho-alpha-D-ribose 1-diphosphate => Orotidine 5'-phosphate. Orotidine 5'-phosphate + Diphosphate <=> Orotate + 5-Phospho-alpha-D-ribose 1-diphosphate (R01870, EC 2.4.2.10). Catalysed by orotate phosphoribosyltransferase: pyrE (K5K99_09300).
Step 6: Orotidine 5'-phosphate => UMP. Orotidine 5'-phosphate <=> UMP + CO2 (R00965, EC 4.1.1.23). Catalysed by orotidine-5'-phosphate decarboxylase: pyrF (K5K99_09295).

## Further reactions
* L-Glutamate => L-Glutamyl-tRNA(Glu). tRNA(Glu) + L-Glutamate + ATP <=> L-Glutamyl-tRNA(Glu) + Diphosphate + AMP (R05578, EC 6.1.1.24). Catalysed by nondiscriminating glutamyl-tRNA synthetase: gltX (K5K99_04525).
* Coproporphyrinogen III => Protoporphyrinogen IX. Coproporphyrinogen III + 2 S-Adenosyl-L-methionine <=> Protoporphyrinogen IX + 2 CO2 + 2 L-Methionine + 2 5'-Deoxyadenosine (R06895, EC 1.3.98.3). Catalysed by oxygen-independent coproporphyrinogen III oxidase: hemW (K5K99_10710).
* Protoporphyrin => Heme. Protoporphyrin + Fe2+ <=> Heme + 2 H+ (R00310, EC 4.98.1.1). Catalysed by protoporphyrin/coproporphyrin ferrochelatase: hemH (K5K99_07925).
* Riboflavin => FMN. ATP + Riboflavin <=> ADP + FMN (R00549, EC 2.7.1.26). Catalysed by riboflavin kinase / FMN adenylyltransferase: ribF (K5K99_10715).
* FMN => FAD. ATP + FMN <=> Diphosphate + FAD (R00161, EC 2.7.7.2). Catalysed by riboflavin kinase / FMN adenylyltransferase: ribF.
* Adenylyl-[sulfur-carrier protein] => Thiocarboxy-[sulfur-carrier protein]. [Enzyme]-S-sulfanylcysteine + Adenylyl-[sulfur-carrier protein] + Reduced acceptor <=> AMP + Thiocarboxy-[sulfur-carrier protein] + [Enzyme]-cysteine + Acceptor (R07461, EC 2.8.1.4). Catalysed by tRNA uracil 4-sulfurtransferase: thiI (K5K99_13655).
* 4-Amino-2-methyl-5-(phosphooxymethyl)pyrimidine => 4-Amino-5-hydroxymethyl-2-methylpyrimidine diphosphate. ATP + 4-Amino-2-methyl-5-(phosphooxymethyl)pyrimidine <=> ADP + 4-Amino-5-hydroxymethyl-2-methylpyrimidine diphosphate (R04509, EC 2.7.4.7). Catalysed by hydroxymethylpyrimidine/phosphomethylpyrimidine kinase: thiD (K5K99_06435).
* 4-Amino-5-hydroxymethyl-2-methylpyrimidine diphosphate + 2-(2-Carboxy-4-methylthiazol-5-yl)ethyl phosphate => Thiamin monophosphate. 4-Amino-5-hydroxymethyl-2-methylpyrimidine diphosphate + 2-(2-Carboxy-4-methylthiazol-5-yl)ethyl phosphate <=> Thiamin monophosphate + Diphosphate + CO2 (R10712, EC 2.5.1.3). Catalysed by thiamine-phosphate pyrophosphorylase: thiE (K5K99_06430).
* 1,4-Dihydroxy-2-naphthoate + all-trans-Polyprenyl diphosphate => Demethylmenaquinol. all-trans-Polyprenyl diphosphate + 1,4-Dihydroxy-2-naphthoate <=> Demethylmenaquinol + Diphosphate + CO2 (R10757, EC 2.5.1.74). Catalysed by 1,4-dihydroxy-2-naphthoate polyprenyltransferase: K5K99_00800, K5K99_03535, K5K99_06245.
* Coproporphyrin III => Fe-coproporphyrin III. Fe-coproporphyrin III + 2 H+ <=> Coproporphyrin III + Fe2+ (R11329, EC 4.99.1.9). Catalysed by protoporphyrin/coproporphyrin ferrochelatase: hemH.
* Nicotinate D-ribonucleotide => Deamino-NAD+. ATP + Nicotinate D-ribonucleotide <=> Diphosphate + Deamino-NAD+ (R03005, EC 2.7.7.18). Catalysed by nicotinate-nucleotide adenylyltransferase: K5K99_07085.
* Deamino-NAD+ => NAD+. ATP + Deamino-NAD+ + Ammonia <=> AMP + Diphosphate + NAD+ (R00189, EC 6.3.1.5). Catalysed by NAD+ synthase: nadE (K5K99_11805).
* D-Fructose 6-phosphate => D-Mannose 6-phosphate. D-Mannose 6-phosphate <=> D-Fructose 6-phosphate (R00772, EC 5.3.1.8). Catalysed by mannose-6-phosphate isomerase: manA (K5K99_07855).
* Dihydropteroate => Dihydrofolate. ATP + Dihydropteroate + L-Glutamate <=> ADP + Orthophosphate + Dihydrofolate (R02237, EC 6.3.2.12, 6.3.2.17). Catalysed by dihydrofolate synthase / folylpolyglutamate synthase: K5K99_13635.
* Dihydrofolate <=> Tetrahydrofolate. Tetrahydrofolate + NAD+ <=> Dihydrofolate + NADH + H+ (R00936, EC 1.5.1.3). Catalysed by dihydrofolate reductase: K5K99_09770.
* Dihydrofolate <=> Tetrahydrofolate. Tetrahydrofolate + NADP+ <=> Dihydrofolate + NADPH + H+ (R00939, EC 1.5.1.3). Catalysed by dihydrofolate reductase: K5K99_09770.
* D-Glucose 1-phosphate => UDP-glucose. UTP + D-Glucose 1-phosphate <=> Diphosphate + UDP-glucose (R00289, EC 2.7.7.9). Catalysed by UTP--glucose-1-phosphate uridylyltransferase: galU (K5K99_13220).
* 2-Oxo-3-hydroxy-4-phosphobutanoate <=> O-Phospho-4-hydroxy-L-threonine. O-Phospho-4-hydroxy-L-threonine + 2-Oxoglutarate <=> 2-Oxo-3-hydroxy-4-phosphobutanoate + L-Glutamate (R05085, EC 2.6.1.52). Catalysed by phosphoserine aminotransferase: serC (K5K99_04500).
* 2-Dehydropantoate => (R)-Pantoate. (R)-Pantoate + NADP+ <=> 2-Dehydropantoate + NADPH + H+ (R02472, EC 1.1.1.169). Catalysed by 2-dehydropantoate 2-reductase: K5K99_11255, K5K99_11265.
* Thiamine => Thiamin diphosphate. ATP + Thiamine <=> AMP + Thiamin diphosphate (R00619, EC 2.7.6.2). Catalysed by thiamine pyrophosphokinase: K5K99_01155.
* L-Valine <=> 3-Methyl-2-oxobutanoic acid. L-Valine + 2-Oxoglutarate <=> 3-Methyl-2-oxobutanoic acid + L-Glutamate (R01214, EC 2.6.1.42). Catalysed by branched-chain amino acid aminotransferase: K5K99_07150.
* 3-Aminopropanal => beta-Alanine. 3-Aminopropanal + NAD+ + H2O <=> beta-Alanine + NADH + H+ (R00904, EC 1.2.1.3). Catalysed by aldehyde dehydrogenase (NAD+): K5K99_11060, K5K99_11835.
* Dihydrolipoylprotein => Enzyme N6-(dihydrolipoyl)lysine. Dihydrolipoylprotein + Lipoyl-carrier protein E2 <=> Glycine cleavage system H + Enzyme N6-(dihydrolipoyl)lysine (R12432, EC 2.3.1.204). Catalysed by lipoyl-[GcvH]:protein N-lipoyltransferase: K5K99_11855.
* 4-Methyl-5-(2-phosphooxyethyl)thiazole + 4-Amino-5-hydroxymethyl-2-methylpyrimidine diphosphate => Thiamin monophosphate. 4-Amino-5-hydroxymethyl-2-methylpyrimidine diphosphate + 4-Methyl-5-(2-phosphooxyethyl)thiazole <=> Diphosphate + Thiamin monophosphate (R03223, EC 2.5.1.3). Catalysed by thiamine-phosphate pyrophosphorylase: thiE.
* NAD+ => NADP+. ATP + NAD+ <=> ADP + NADP+ (R00104, EC 2.7.1.23). Catalysed by NAD+ kinase: K5K99_00245.
* Dihydrofolate <=> Folate. Dihydrofolate + NAD+ <=> Folate + NADH + H+ (R02235, EC 1.5.1.3). Catalysed by dihydrofolate reductase: K5K99_09770.
* Folate => Tetrahydrofolate. Tetrahydrofolate + 2 NAD+ <=> Folate + 2 NADH + 2 H+ (R00937, EC 1.5.1.3). Catalysed by dihydrofolate reductase: K5K99_09770.
* Tetrahydrofolate <=> THF-L-glutamate. ATP + Tetrahydrofolate + L-Glutamate <=> ADP + Orthophosphate + THF-L-glutamate (R00942, EC 6.3.2.17). Catalysed by dihydrofolate synthase / folylpolyglutamate synthase: K5K99_13635.
* Folate => Tetrahydrofolate. Tetrahydrofolate + 2 NADP+ <=> Folate + 2 NADPH + 2 H+ (R00940, EC 1.5.1.3). Catalysed by dihydrofolate reductase: K5K99_09770.
* Dihydrofolate <=> Folate. Dihydrofolate + NADP+ <=> Folate + NADPH + H+ (R02236, EC 1.5.1.3). Catalysed by dihydrofolate reductase: K5K99_09770.
* Thiamine => 5-(2-Hydroxyethyl)-4-methylthiazole + 4-Amino-5-hydroxymethyl-2-methylpyrimidine. Thiamine + H2O <=> 4-Amino-5-hydroxymethyl-2-methylpyrimidine + 5-(2-Hydroxyethyl)-4-methylthiazole + H+ (R02133, EC 3.5.99.2). Catalysed by thiaminase (transcriptional activator TenA): tenA (K5K99_06415).
* 4-Amino-5-hydroxymethyl-2-methylpyrimidine => 4-Amino-2-methyl-5-(phosphooxymethyl)pyrimidine. ATP + 4-Amino-5-hydroxymethyl-2-methylpyrimidine <=> ADP + 4-Amino-2-methyl-5-(phosphooxymethyl)pyrimidine (R03471, EC 2.7.1.49). Catalysed by hydroxymethylpyrimidine/phosphomethylpyrimidine kinase: thiD.
* 5-(2-Hydroxyethyl)-4-methylthiazole => 4-Methyl-5-(2-phosphooxyethyl)thiazole. ATP + 5-(2-Hydroxyethyl)-4-methylthiazole <=> ADP + 4-Methyl-5-(2-phosphooxyethyl)thiazole (R04448, EC 2.7.1.50). Catalysed by hydroxyethylthiazole kinase: K5K99_06425.
* Enzyme N6-(dihydrolipoyl)lysine <=> Enzyme N6-(lipoyl)lysine. Enzyme N6-(dihydrolipoyl)lysine + NAD+ <=> Enzyme N6-(lipoyl)lysine + NADH + H+ (R07618, EC 1.8.1.4). Catalysed by dihydrolipoyl dehydrogenase: lpdA (K5K99_06395), lpdA (K5K99_07380), lpdA (K5K99_09850), lpdA (K5K99_11295), lpdA (K5K99_12520).
* Pyridoxal <=> Pyridoxal phosphate. ATP + Pyridoxal <=> ADP + Pyridoxal phosphate (R00174, EC 2.7.1.35). Catalysed by pyridoxine kinase: K5K99_07355, K5K99_13750.
* L-Methionine => S-Adenosyl-L-methionine. Orthophosphate + Diphosphate + S-Adenosyl-L-methionine <=> ATP + L-Methionine + H2O (R00177, EC 2.5.1.6). Catalysed by S-adenosylmethionine synthetase: metK (K5K99_02715).
* Nicotinate => Nicotinate D-ribonucleotide. Nicotinate D-ribonucleotide + Diphosphate + ADP + Orthophosphate <=> Nicotinate + 5-Phospho-alpha-D-ribose 1-diphosphate + ATP + H2O + H+ (R01724, EC 6.3.4.21). Catalysed by nicotinate phosphoribosyltransferase: K5K99_14175.
* Pyridoxine <=> Pyridoxine phosphate. ATP + Pyridoxine <=> ADP + Pyridoxine phosphate (R01909, EC 2.7.1.35). Catalysed by pyridoxine kinase: K5K99_07355, K5K99_13750.
* L-Cysteine => [Enzyme]-S-sulfanylcysteine. [Enzyme]-cysteine + L-Cysteine <=> [Enzyme]-S-sulfanylcysteine + L-Alanine (R07460, EC 2.8.1.7). Catalysed by cysteine desulfurase: K5K99_11140, K5K99_13660.
* Octanoic acid => [Lipoyl-carrier protein E2]-N6-octanoyl-L-lysine. ATP + Octanoic acid + Lipoyl-carrier protein E2 <=> [Lipoyl-carrier protein E2]-N6-octanoyl-L-lysine + AMP + Diphosphate (R12429, EC 6.3.1.20). Catalysed by lipoate---protein ligase: K5K99_04990.
* 7,8-Dihydrobiopterin => Tetrahydrobiopterin. Tetrahydrobiopterin + NADP+ <=> 7,8-Dihydrobiopterin + NADPH + H+ (R11765, EC 1.5.1.3). Catalysed by dihydrofolate reductase: K5K99_09770.
* THF-polyglutamate <=> THF-polyglutamate. ATP + THF-polyglutamate(n) + L-Glutamate <=> ADP + Orthophosphate + THF-polyglutamate(n+1) (R04241, EC 6.3.2.17). Catalysed by dihydrofolate synthase / folylpolyglutamate synthase: K5K99_13635.

## Modules complete in this genome
* Adenine ribonucleotide biosynthesis, IMP => ADP,ATP (M00049)
* Pyrimidine ribonucleotide biosynthesis, UMP => UDP/UTP,CDP/CTP (M00052)
* C1-unit interconversion, prokaryotes (M00140)
* Coenzyme A biosynthesis, pantothenate => CoA (M00120)
